# Lysine biosynthesis - Marivivens sp. LCG002
KEGG pathway malc00300
Organism: Marivivens sp. LCG002 (Prokaryotes > Bacteria > Alphaproteobacteria > Marivivens)
Projected from a reference pathway through KEGG orthologs, so not all of it need apply to this organism.
Class: Metabolism > Amino acid metabolism

Lysine biosynthesis, succinyl-DAP pathway, aspartate => lysine (module M00016, complete in this genome)
(1) L-Aspartate => 4-Phospho-L-aspartate. ATP + L-Aspartate <=> ADP + 4-Phospho-L-aspartate (R00480, EC 2.7.2.4). Catalysed by aspartate kinase: QQG91_01385.
(2) 4-Phospho-L-aspartate => L-Aspartate 4-semialdehyde. L-Aspartate 4-semialdehyde + Orthophosphate + NADP+ <=> 4-Phospho-L-aspartate + NADPH + H+ (R02291, EC 1.2.1.11). Catalysed by aspartate-semialdehyde dehydrogenase: QQG91_00360.
(3) L-Aspartate 4-semialdehyde => (2S,4S)-4-Hydroxy-2,3,4,5-tetrahydrodipicolinate. L-Aspartate 4-semialdehyde + Pyruvate <=> (2S,4S)-4-Hydroxy-2,3,4,5-tetrahydrodipicolinate + H2O (R10147, EC 4.3.3.7). Catalysed by 4-hydroxy-tetrahydrodipicolinate synthase: dapA (QQG91_00660), QQG91_09145, QQG91_14960, QQG91_15370.
(4) (2S,4S)-4-Hydroxy-2,3,4,5-tetrahydrodipicolinate => 2,3,4,5-Tetrahydrodipicolinate. 2,3,4,5-Tetrahydrodipicolinate + NAD+ + H2O <=> (2S,4S)-4-Hydroxy-2,3,4,5-tetrahydrodipicolinate + NADH + H+ (R04198, EC 1.17.1.8). Catalysed by 4-hydroxy-tetrahydrodipicolinate reductase: dapB (QQG91_13305). Alternatively: 2,3,4,5-Tetrahydrodipicolinate + NADP+ + H2O <=> (2S,4S)-4-Hydroxy-2,3,4,5-tetrahydrodipicolinate + NADPH + H+ (R04199, EC 1.17.1.8). Catalysed by 4-hydroxy-tetrahydrodipicolinate reductase: dapB.
(5) 2,3,4,5-Tetrahydrodipicolinate => N-Succinyl-2-L-amino-6-oxoheptanedioate. Succinyl-CoA + 2,3,4,5-Tetrahydrodipicolinate + H2O <=> CoA + N-Succinyl-2-L-amino-6-oxoheptanedioate (R04365, EC 2.3.1.117). Catalysed by 2,3,4,5-tetrahydropyridine-2,6-dicarboxylate N-succinyltransferase: dapD (QQG91_00160).
(6) N-Succinyl-2-L-amino-6-oxoheptanedioate <=> N-Succinyl-LL-2,6-diaminoheptanedioate. N-Succinyl-LL-2,6-diaminoheptanedioate + 2-Oxoglutarate <=> N-Succinyl-2-L-amino-6-oxoheptanedioate + L-Glutamate (R04475, EC 2.6.1.17). Catalysed by acetylornithine/N-succinyldiaminopimelate aminotransferase: QQG91_10705.
(7) N-Succinyl-LL-2,6-diaminoheptanedioate => LL-2,6-Diaminoheptanedioate. N-Succinyl-LL-2,6-diaminoheptanedioate + H2O <=> Succinate + LL-2,6-Diaminoheptanedioate (R02734, EC 3.5.1.18). Catalysed by succinyl-diaminopimelate desuccinylase: dapE (QQG91_00135).
(8) LL-2,6-Diaminoheptanedioate <=> meso-2,6-Diaminoheptanedioate (R02735, EC 5.1.1.7). Catalysed by diaminopimelate epimerase: dapF (QQG91_13620).
(9) meso-2,6-Diaminoheptanedioate => L-Lysine. meso-2,6-Diaminoheptanedioate <=> L-Lysine + CO2 (R00451, EC 4.1.1.20). Catalysed by diaminopimelate decarboxylase: lysA (QQG91_12810).

Further reactions
  N6-(L-1,3-Dicarboxypropyl)-L-lysine <=> L-Lysine. N6-(L-1,3-Dicarboxypropyl)-L-lysine + NAD+ + H2O <=> L-Lysine + 2-Oxoglutarate + NADH + H+ (R00715, EC 1.5.1.7). Catalysed by saccharopine dehydrogenase (NAD+, L-lysine forming): QQG91_05260.
  meso-2,6-Diaminoheptanedioate => UDP-N-acetylmuramoyl-L-alanyl-gamma-D-glutamyl-meso-2,6-diaminopimelate. ATP + UDP-N-acetylmuramoyl-L-alanyl-D-glutamate + meso-2,6-Diaminoheptanedioate <=> ADP + Orthophosphate + UDP-N-acetylmuramoyl-L-alanyl-gamma-D-glutamyl-meso-2,6-diaminopimelate (R02788, EC 6.3.2.13). Catalysed by UDP-N-acetylmuramoyl-L-alanyl-D-glutamate--2,6-diaminopimelate ligase: QQG91_04155.
  UDP-N-acetylmuramoyl-L-alanyl-gamma-D-glutamyl-meso-2,6-diaminopimelate => UDP-N-acetylmuramoyl-L-alanyl-D-glutamyl-6-carboxy-L-lysyl-D-alanyl-D-alanine. ATP + UDP-N-acetylmuramoyl-L-alanyl-gamma-D-glutamyl-meso-2,6-diaminopimelate + D-Alanyl-D-alanine <=> ADP + Orthophosphate + UDP-N-acetylmuramoyl-L-alanyl-D-glutamyl-6-carboxy-L-lysyl-D-alanyl-D-alanine (R04617, EC 6.3.2.10). Catalysed by UDP-N-acetylmuramoyl-tripeptide--D-alanyl-D-alanine ligase: murF (QQG91_04160).
  L-Homoserine <=> L-Aspartate 4-semialdehyde. L-Homoserine + NAD+ <=> L-Aspartate 4-semialdehyde + NADH + H+ (R01773, EC 1.1.1.3). Catalysed by homoserine dehydrogenase: QQG91_03715.
  L-Homoserine <=> L-Aspartate 4-semialdehyde. L-Homoserine + NADP+ <=> L-Aspartate 4-semialdehyde + NADPH + H+ (R01775, EC 1.1.1.3). Catalysed by homoserine dehydrogenase: QQG91_03715.

Modules complete in this genome
  Lysine biosynthesis, succinyl-DAP pathway, aspartate => lysine (M00016)
